Sesquiterpenoid and triterpenoid biosynthesis in Thermosynechococcus elongatus (strain BP-1)
Subsystem of Path2Models BMID000000140975, a genome-scale metabolic model of Thermosynechococcus elongatus (strain BP-1). It holds 4 reactions and 2 genes.
The model assigns no subsystems; reactions are grouped by the KEGG pathway of their KEGG reaction, so a group may be only a fragment of its pathway. Arrows are two-way because the pipeline did not curate directions.

reaction | equation | compartment | EC | gene rule | PMID
MNXR59177_i: farnesyl-diphosphate:farnesyl-diphosphate farnesyltransferase | 2 Farnesyl diphosphate <-> diphosphate(3-) + presqualene diphosphate | intracellular | 2.5.1.-, 2.5.1.103, 2.5.1.21, 2.5.1.96 | tll1096 | -
MNXR8602_i: presqualene-diphosphate diphosphate-lyase (reducing, squalene-forming) | H(+) + presqualene diphosphate + NADPH <-> diphosphate(3-) + squalene + NADP(+) | intracellular | 1.3.1.-, 1.3.1.96, 2.5.1.21 | tll1096 | -
MNXR7569_i: squalene mutase (cyclizing) | squalene <-> hop-22(29)-ene | intracellular | 5.4.99.17 | tlr2309 | -
MNXR7570_i: squalene mutase (cyclizing) | H2O + squalene <-> hopan-22-ol | intracellular | 4.2.1.129, 5.4.99.17 | tlr2309 | -

Genes: tll1096, tlr2309